One subsystem of EMBL GEMs Actinomyces polynesiensis MS2, a genome-scale metabolic model of Actinomyces polynesiensis MS2: 76 reactions and 11 genes.
The model file names no subsystems; reactions are grouped by the subsystem or pathway that their identifiers have in BiGG, VMH, KEGG or MetaCyc, so a group may be only a fragment of its pathway.

- 2-Acyl-sn-glycero-3-phosphoethanolamine (n-C16:1) + ATP + Hexadecenoate (n-C16:1) => AMP + Phosphatidylethanolamine (dihexadec-9enoyl, n-C16:1) + Diphosphate in the cytosol. 2-acyl-glycerophospho-ethanolamine acyltransferase (n-C16:1), encoded by WP_043535072.1.
- 2-Acyl-sn-glycero-3-phosphoethanolamine (n-C18:0) + ATP + Octadecanoate (n-C18:0) => AMP + Phosphatidylethanolamine (dioctadecanoyl, n-C18:0) + Diphosphate in the cytosol. 2-acyl-glycerophospho-ethanolamine acyltransferase (n-C18:0) (EC 2.3.1.40), encoded by WP_043535072.1.
- 2-Acyl-sn-glycero-3-phosphoethanolamine (n-C18:1) + ATP + Octadecenoate (n-C18:1) => AMP + Phosphatidylethanolamine (dioctadec-11-enoyl, n-C18:1) + Diphosphate in the cytosol. 2-acyl-glycerophospho-ethanolamine acyltransferase (n-C18:1), encoded by WP_043535072.1.
- 2-Acyl-sn-glycero-3-phosphoglycerol (n-C16:1) + ATP + Hexadecenoate (n-C16:1) => AMP + Phosphatidylglycerol (dihexadec-9-enoyl, n-C16:1) + Diphosphate in the cytosol. 2-acyl-glycerophospho-glycerol acyltransferase (n-C16:1), encoded by WP_043535072.1.
- 2-Acyl-sn-glycero-3-phosphoglycerol (n-C18:0) + ATP + Octadecanoate (n-C18:0) => AMP + Phosphatidylglycerol (dioctadecanoyl, n-C18:0) + Diphosphate in the cytosol. 2-acyl-glycerophospho-glycerol acyltransferase (n-C18:0), encoded by WP_043535072.1.
- 2-Acyl-sn-glycero-3-phosphoglycerol (n-C18:1) + ATP + Octadecenoate (n-C18:1) => AMP + Phosphatidylglycerol (dioctadec-11-enoyl, n-C18:1) + Diphosphate in the cytosol. 2-acyl-glycerophospho-glycerol acyltransferase (n-C18:1), encoded by WP_043535072.1.
- Dodecanoyl-ACP (n-C12:0ACP) + H+ + Phosphate => Acyl carrier protein + Dodecanoly-phosphate (n-C12:0) in the cytosol. Acyl-(acyl carrier protein):phosphate acyltransferase (C12:0), no gene assigned.
- Dodecanoly-phosphate (n-C12:0) + H2O => Dodecanoate (n-C12:0) + 2 H+ + Phosphate in the cytosol. Acylphosphatase (C12:0), encoded by WP_043535128.1.
- 2-Acyl-sn-glycero-3-phosphoethanolamine (n-C12:0) + ATP + Dodecanoate (n-C12:0) => AMP + Phosphatidylethanolamine (didodecanoyl, n-C12:0) + Diphosphate in the cytosol. 2-acyl-glycerophospho-ethanolamine acyltransferase (n-C12:0), encoded by WP_043535072.1.
- 2-Acyl-sn-glycero-3-phosphoglycerol (n-C12:0) + ATP + Dodecanoate (n-C12:0) => AMP + Phosphatidylglycerol (didodecanoyl, n-C12:0) + Diphosphate in the cytosol. 2-acyl-glycerophospho-glycerol acyltransferase (n-C12:0), encoded by WP_043535072.1.
- H+ + Myristoyl-ACP (n-C14:0ACP) + Phosphate => Acyl carrier protein + Tetradecanoyl-phosphate (n-C14:0) in the cytosol. Acyl-(acyl carrier protein):phosphate acyltransferase (C14:0), no gene assigned.
- H2O + Tetradecanoyl-phosphate (n-C14:0) => 2 H+ + Phosphate + Tetradecanoate (n-C14:0) in the cytosol. Acylphosphatase (C14:0), encoded by WP_043535128.1.
- 2-Acyl-sn-glycero-3-phosphoethanolamine (n-C14:0) + ATP + Tetradecanoate (n-C14:0) => AMP + Phosphatidylethanolamine (ditetradecanoyl, n-C14:0) + Diphosphate in the cytosol. 2-acyl-glycerophospho-ethanolamine acyltransferase (n-C14:0), encoded by WP_043535072.1.
- 2-Acyl-sn-glycero-3-phosphoglycerol (n-C14:0) + ATP + Tetradecanoate (n-C14:0) => AMP + Phosphatidylglycerol (ditetradecanoyl, n-C14:0) + Diphosphate in the cytosol. 2-acyl-glycerophospho-glycerol acyltransferase (n-C14:0), encoded by WP_043535072.1.
- H+ + Phosphate + Cis-tetradec-7-enoyl-[acyl-carrier protein] (n-C14:1) => Acyl carrier protein + Tetradecanoyl-phosphate (n-C14:1) in the cytosol. Acyl-(acyl carrier protein):phosphate acyltransferase (C14:1), no gene assigned.
- H2O + Tetradecanoyl-phosphate (n-C14:1) => 2 H+ + Phosphate + Tetradecenoate (n-C14:1) in the cytosol. Acylphosphatase (C14:1), encoded by WP_043535128.1.
- 2-Acyl-sn-glycero-3-phosphoethanolamine (n-C14:1) + ATP + Tetradecenoate (n-C14:1) => AMP + Phosphatidylethanolamine (ditetradec-7-enoyl, n-C14:1) + Diphosphate in the cytosol. 2-acyl-glycerophospho-ethanolamine acyltransferase (n-C14:1), encoded by WP_043535072.1.
- 2-Acyl-sn-glycero-3-phosphoglycerol (n-C14:1) + ATP + Tetradecenoate (n-C14:1) => AMP + Phosphatidylglycerol (ditetradec-7-enoyl, n-C14:1) + Diphosphate in the cytosol. 2-acyl-glycerophospho-glycerol acyltransferase (n-C14:1), encoded by WP_043535072.1.
- Acetol + H+ + NADH => (R)-Propane-1,2-diol + NAD+ in the cytosol. Aldose reductase (acetol), encoded by WP_052450342.1.
- 2-Acyl-sn-glycero-3-phosphoethanolamine (n-C16:0) + H2O => Sn-Glycero-3-phosphoethanolamine + H+ + Hexadecanoate (n-C16:0) in the cytosol. Lysophospholipase L2 (2-acylglycerophosphoethanolamine, n-C16:0) (EC 3.1.1.5), encoded by WP_052450751.1.
- Sn-Glycero-3-phosphoethanolamine + H2O => Ethanolamine + Glycerol 3-phosphate + H+ in the cytosol. Glycerophosphodiester phosphodiesterase (Glycerophosphoethanolamine) (EC 3.1.4.46), encoded by WP_043535433.1 or WP_043535834.1.
- Glycerol 3-phosphate + Palmitoyl-ACP (n-C16:0ACP) => 1-hexadecanoyl-sn-glycerol 3-phosphate + Acyl carrier protein in the cytosol. Glycerol-3-phosphate acyltransferase (C16:0) (EC 2.3.1.15), no gene assigned.
- 1-hexadecanoyl-sn-glycerol 3-phosphate + Palmitoyl-ACP (n-C16:0ACP) => Acyl carrier protein + 1,2-dihexadecanoyl-sn-glycerol 3-phosphate in the cytosol. 1-hexadecanoyl-sn-glycerol 3-phosphate O-acyltransferase (n-C16:0) (EC 2.3.1.51), encoded by WP_074015202.1.
- CTP + H+ + 1,2-dihexadecanoyl-sn-glycerol 3-phosphate => CDP-1,2-dihexadecanoylglycerol + Diphosphate in the cytosol. CDP-diacylglycerol synthetase (n-C16:0) (EC 2.7.7.41), no gene assigned.
- CDP-1,2-dihexadecanoylglycerol + Glycerol 3-phosphate => CMP + H+ + Phosphatidylglycerophosphate (dihexadecanoyl, n-C16:0) in the cytosol. Phosphatidylglycerol synthase (n-C16:0) (EC 2.7.8.5), encoded by WP_043534219.1.
- CDP-1,2-dihexadecanoylglycerol + L-Serine => CMP + H+ + Phosphatidylserine (dihexadecanoyl, n-C16:0) in the cytosol. Phosphatidylserine syntase (n-C16:0) (EC 2.7.8.8), no gene assigned.
- H+ + Phosphatidylserine (dihexadecanoyl, n-C16:0) => CO2 + Phosphatidylethanolamine (dihexadecanoyl, n-C16:0) in the cytosol. Phosphatidylserine decarboxylase (n-C16:0) (EC 4.1.1.65), no gene assigned.
- Glycerol 3-phosphate + Cis-hexadec-9-enoyl-[acyl-carrier protein] (n-C16:1) => 1-hexadec-9-enoyl-sn-glycerol 3-phosphate + Acyl carrier protein in the cytosol. Glycerol-3-phosphate acyltransferase (C16:1) (EC 2.3.1.15), no gene assigned.
- 1-hexadec-9-enoyl-sn-glycerol 3-phosphate + Cis-hexadec-9-enoyl-[acyl-carrier protein] (n-C16:1) => Acyl carrier protein + 1,2-dihexadec-9-enoyl-sn-glycerol 3-phosphate in the cytosol. 1-hexadec-7-enoyl-sn-glycerol 3-phosphate O-acyltransferase (n-C16:1) (EC 2.3.1.51), encoded by WP_074015202.1.
- CTP + H+ + 1,2-dihexadec-9-enoyl-sn-glycerol 3-phosphate => CDP-1,2-dihexadec-9-enoylglycerol + Diphosphate in the cytosol. CDP-diacylglycerol synthetase (n-C16:1) (EC 2.7.7.41), no gene assigned.
- CDP-1,2-dihexadec-9-enoylglycerol + Glycerol 3-phosphate => CMP + H+ + Phosphatidylglycerophosphate (dihexadec-9-enoyl, n-C16:1) in the cytosol. Phosphatidylglycerol synthase (n-C16:1) (EC 2.7.8.5), encoded by WP_043534219.1.
- Glycerol 3-phosphate + Octadecanoyl-ACP (n-C18:0ACP) => 1-octadecanoyl-sn-glycerol 3-phosphate + Acyl carrier protein in the cytosol. Glycerol-3-phosphate acyltransferase (C18:0) (EC 2.3.1.15), no gene assigned.
- 1-octadecanoyl-sn-glycerol 3-phosphate + Octadecanoyl-ACP (n-C18:0ACP) => Acyl carrier protein + 1,2-dioctadecanoyl-sn-glycerol 3-phosphate in the cytosol. 1-octadecanoyl-sn-glycerol 3-phosphate O-acyltransferase (n-C18:0) (EC 2.3.1.51), encoded by WP_074015202.1.
- CTP + H+ + 1,2-dioctadecanoyl-sn-glycerol 3-phosphate => CDP-1,2-dioctadecanoylglycerol + Diphosphate in the cytosol. CDP-diacylglycerol synthetase (n-C18:0) (EC 2.7.7.41), no gene assigned.
- CDP-1,2-dioctadecanoylglycerol + Glycerol 3-phosphate => CMP + H+ + Phosphatidylglycerophosphate (dioctadecanoyl, n-C18:0) in the cytosol. Phosphatidylglycerol synthase (n-C18:0) (EC 2.7.8.5), encoded by WP_043534219.1.
- Glycerol 3-phosphate + Cis-octadec-11-enoyl-[acyl-carrier protein] (n-C18:1) => 1-octadec-11-enoyl-sn-glycerol 3-phosphate + Acyl carrier protein in the cytosol. Glycerol-3-phosphate acyltransferase (C18:1) (EC 2.3.1.15), no gene assigned.
- 1-octadec-11-enoyl-sn-glycerol 3-phosphate + Cis-octadec-11-enoyl-[acyl-carrier protein] (n-C18:1) => Acyl carrier protein + 1,2-dioctadec-11-enoyl-sn-glycerol 3-phosphate in the cytosol. 1-octadec-7-enoyl-sn-glycerol 3-phosphate O-acyltransferase (n-C18:1) (EC 2.3.1.51), encoded by WP_074015202.1.
- CTP + H+ + 1,2-dioctadec-11-enoyl-sn-glycerol 3-phosphate => CDP-1,2-dioctadec-11-enoylglycerol + Diphosphate in the cytosol. CDP-diacylglycerol synthetase (n-C18:1) (EC 2.7.7.41), no gene assigned.
- CDP-1,2-dioctadec-11-enoylglycerol + Glycerol 3-phosphate => CMP + H+ + Phosphatidylglycerophosphate (dioctadec-11-enoyl, n-C18:1) in the cytosol. Phosphatidylglycerol synthase (n-C18:1) (EC 2.7.8.5), encoded by WP_043534219.1.
- Glycerol 3-phosphate + NAD+ <=> Dihydroxyacetone phosphate + H+ + NADH in the cytosol. Glycerol-3-phosphate dehydrogenase (NAD) (EC 1.1.1.94), encoded by WP_043534095.1 or WP_043535860.1.
- 2-Acyl-sn-glycero-3-phosphoethanolamine (n-C16:0) + ATP + Hexadecanoate (n-C16:0) => AMP + Phosphatidylethanolamine (dihexadecanoyl, n-C16:0) + Diphosphate in the cytosol. 2-acyl-glycerophospho-ethanolamine acyltransferase (n-C16:0) (EC 2.3.1.40), encoded by WP_043535072.1.
- 2-Acyl-sn-glycero-3-phosphoglycerol (n-C16:0) + ATP + Hexadecanoate (n-C16:0) => AMP + Phosphatidylglycerol (dihexadecanoyl, n-C16:0) + Diphosphate in the cytosol. 2-acyl-glycerophospho-glycerol acyltransferase (n-C16:0), encoded by WP_043535072.1.
- H2O + Phosphatidylglycerophosphate (dihexadecanoyl, n-C16:0) => Phosphatidylglycerol (dihexadecanoyl, n-C16:0) + Phosphate in the periplasm. Phosphatidylglycerol phosphate phosphatase (periplasm, n-C16:0) (EC 3.1.3.27), no gene assigned.
- 2 Phosphatidylglycerol (dihexadecanoyl, n-C16:0) <=> Cardiolipin (tetrahexadecanoyl, n-C16:0) + Glycerol in the periplasm. Cardiolipin synthase (periplasmic, n-C16:0), encoded by WP_043536876.1.
- Cardiolipin (tetrahexadecanoyl, n-C16:0) + H2O => H+ + 1,2-dihexadecanoyl-sn-glycerol 3-phosphate + Phosphatidylglycerol (dihexadecanoyl, n-C16:0) in the periplasm. Cardiolipin hydrolase (periplasm, n-C16:0), no gene assigned.
- H2O + 1,2-dihexadecanoyl-sn-glycerol 3-phosphate => 1-hexadecanoyl-sn-glycerol 3-phosphate + H+ + Hexadecanoate (n-C16:0) in the periplasm. Phospholipase A2 (phosphatidate, n-C16:0) (periplasm) (EC 3.1.1.4), no gene assigned.
- 1-hexadecanoyl-sn-glycerol 3-phosphate + H2O => Glycerol 3-phosphate + H+ + Hexadecanoate (n-C16:0) in the periplasm. Lysophospholipase L1 (2-acylglycerophosphotidate, n-C16:0) (periplasm) (EC 3.1.1.5), no gene assigned.
- H2O + Phosphatidylglycerol (dihexadecanoyl, n-C16:0) => 2-Acyl-sn-glycero-3-phosphoglycerol (n-C16:0) + H+ + Hexadecanoate (n-C16:0) in the periplasm. Phospholipase A1 (phosphatidylglycerol, n-C16:0) (periplasm), no gene assigned.
- 2 Phosphatidylglycerol (dihexadec-9-enoyl, n-C16:1) <=> Cardiolipin (tetrahexadec-9-enoyl, n-C16:1) + Glycerol in the periplasm. Cardiolipin synthase (periplasmic, n-C16:1), encoded by WP_043536876.1.
- Cardiolipin (tetrahexadec-9-enoyl, n-C16:1) + H2O => H+ + 1,2-dihexadec-9-enoyl-sn-glycerol 3-phosphate + Phosphatidylglycerol (dihexadec-9-enoyl, n-C16:1) in the periplasm. Cardiolipin hydrolase (periplasm, n-C16:1), no gene assigned.
- H2O + 1,2-dihexadec-9-enoyl-sn-glycerol 3-phosphate => 1-hexadec-9-enoyl-sn-glycerol 3-phosphate + H+ + Hexadecenoate (n-C16:1) in the periplasm. Phospholipase A2 (phosphatidate, n-C16:1) (periplasm), no gene assigned.
- 1-hexadec-9-enoyl-sn-glycerol 3-phosphate + H2O => Glycerol 3-phosphate + H+ + Hexadecenoate (n-C16:1) in the periplasm. Lysophospholipase L1 (2-acylglycerophosphotidate, n-C16:1) (periplasm), no gene assigned.
- H2O + Phosphatidylglycerol (dihexadec-9-enoyl, n-C16:1) => 2-Acyl-sn-glycero-3-phosphoglycerol (n-C16:1) + H+ + Hexadecenoate (n-C16:1) in the periplasm. Phospholipase A1 (phosphatidylglycerol, n-C16:1) (periplasm), no gene assigned.
- 2 Phosphatidylglycerol (dioctadecanoyl, n-C18:0) <=> Cardiolipin (tetraoctadecanoyl, n-C18:0) + Glycerol in the periplasm. Cardiolipin synthase (periplasmic, n-C18:0), encoded by WP_043536876.1.
- Cardiolipin (tetraoctadecanoyl, n-C18:0) + H2O => H+ + 1,2-dioctadecanoyl-sn-glycerol 3-phosphate + Phosphatidylglycerol (dioctadecanoyl, n-C18:0) in the periplasm. Cardiolipin hydrolase (periplasm, n-C18:0), no gene assigned.
- H2O + 1,2-dioctadecanoyl-sn-glycerol 3-phosphate => 1-octadecanoyl-sn-glycerol 3-phosphate + H+ + Octadecanoate (n-C18:0) in the periplasm. Phospholipase A2 (phosphatidate, n-C18:0) (periplasm) (EC 3.1.1.4), no gene assigned.
- 1-octadecanoyl-sn-glycerol 3-phosphate + H2O => Glycerol 3-phosphate + H+ + Octadecanoate (n-C18:0) in the periplasm. Lysophospholipase L1 (2-acylglycerophosphotidate, n-C18:0) (periplasm) (EC 3.1.1.5), no gene assigned.
- H2O + Phosphatidylglycerol (dioctadecanoyl, n-C18:0) => 2-Acyl-sn-glycero-3-phosphoglycerol (n-C18:0) + H+ + Octadecanoate (n-C18:0) in the periplasm. Phospholipase A1 (phosphatidylglycerol, n-C18:0) (periplasm), no gene assigned.
- 2 Phosphatidylglycerol (dioctadec-11-enoyl, n-C18:1) <=> Cardiolipin (tetraoctadec-11-enoyl, n-C18:1) + Glycerol in the periplasm. Cardiolipin synthase (periplasmic, n-C18:1), encoded by WP_043536876.1.
- Cardiolipin (tetraoctadec-11-enoyl, n-C18:1) + H2O => H+ + 1,2-dioctadec-11-enoyl-sn-glycerol 3-phosphate + Phosphatidylglycerol (dioctadec-11-enoyl, n-C18:1) in the periplasm. Cardiolipin hydrolase (periplasm, n-C18:1), no gene assigned.
- H2O + 1,2-dioctadec-11-enoyl-sn-glycerol 3-phosphate => 1-octadec-11-enoyl-sn-glycerol 3-phosphate + H+ + Octadecenoate (n-C18:1) in the periplasm. Phospholipase A2 (phosphatidate, n-C18:1) (periplasm), no gene assigned.
- 1-octadec-11-enoyl-sn-glycerol 3-phosphate + H2O => Glycerol 3-phosphate + H+ + Octadecenoate (n-C18:1) in the periplasm. Lysophospholipase L1 (2-acylglycerophosphotidate, n-C18:1) (periplasm), no gene assigned.
- H2O + Phosphatidylglycerol (dioctadec-11-enoyl, n-C18:1) => 2-Acyl-sn-glycero-3-phosphoglycerol (n-C18:1) + H+ + Octadecenoate (n-C18:1) in the periplasm. Phospholipase A1 (phosphatidylglycerol, n-C18:1) (periplasm), no gene assigned.
- H2O + Phosphatidylglycerophosphate (dihexadec-9-enoyl, n-C16:1) => Phosphatidylglycerol (dihexadec-9-enoyl, n-C16:1) + Phosphate in the periplasm. Phosphatidylglycerol phosphate phosphatase (periplasm, n-C16:1) (EC 3.1.3.27), no gene assigned.
- H2O + Phosphatidylglycerophosphate (dioctadecanoyl, n-C18:0) => Phosphatidylglycerol (dioctadecanoyl, n-C18:0) + Phosphate in the periplasm. Phosphatidylglycerol phosphate phosphatase (periplasm, n-C18:0) (EC 3.1.3.27), no gene assigned.
- H2O + Phosphatidylglycerophosphate (dioctadec-11-enoyl, n-C18:1) => Phosphatidylglycerol (dioctadec-11-enoyl, n-C18:1) + Phosphate in the periplasm. Phosphatidylglycerol phosphate phosphatase (periplasm, n-C18:1) (EC 3.1.3.27), no gene assigned.
- H2O + Phosphatidylethanolamine (didodecanoyl, n-C12:0) => 2-Acyl-sn-glycero-3-phosphoethanolamine (n-C12:0) + Dodecanoate (n-C12:0) + H+ in the periplasm. Phospholipase A1 (phosphatidylethanolamine, n-C12:0) (periplasm), no gene assigned.
- H2O + Phosphatidylethanolamine (ditetradecanoyl, n-C14:0) => 2-Acyl-sn-glycero-3-phosphoethanolamine (n-C14:0) + H+ + Tetradecanoate (n-C14:0) in the periplasm. Phospholipase A1 (phosphatidylethanolamine, n-C14:0) (periplasm), no gene assigned.
- H2O + Phosphatidylethanolamine (ditetradec-7-enoyl, n-C14:1) => 2-Acyl-sn-glycero-3-phosphoethanolamine (n-C14:1) + H+ + Tetradecenoate (n-C14:1) in the periplasm. Phospholipase A1 (phosphatidylethanolamine, n-C14:1) (periplasm), no gene assigned.
- H2O + Phosphatidylethanolamine (dihexadecanoyl, n-C16:0) => 2-Acyl-sn-glycero-3-phosphoethanolamine (n-C16:0) + H+ + Hexadecanoate (n-C16:0) in the periplasm. Phospholipase A1 (phosphatidylethanolamine, n-C16:0) (periplasm) (EC 3.1.1.32), no gene assigned.
- H2O + Phosphatidylethanolamine (dihexadec-9enoyl, n-C16:1) => 2-Acyl-sn-glycero-3-phosphoethanolamine (n-C16:1) + H+ + Hexadecenoate (n-C16:1) in the periplasm. Phospholipase A1 (phosphatidylethanolamine, n-C16:1) (periplasm), no gene assigned.
- H2O + Phosphatidylethanolamine (dioctadecanoyl, n-C18:0) => 2-Acyl-sn-glycero-3-phosphoethanolamine (n-C18:0) + H+ + Octadecanoate (n-C18:0) in the periplasm. Phospholipase A1 (phosphatidylethanolamine, n-C18:0) (periplasm) (EC 3.1.1.32), no gene assigned.
- H2O + Phosphatidylethanolamine (dioctadec-11-enoyl, n-C18:1) => 2-Acyl-sn-glycero-3-phosphoethanolamine (n-C18:1) + H+ + Octadecenoate (n-C18:1) in the periplasm. Phospholipase A1 (phosphatidylethanolamine, n-C18:1) (periplasm), no gene assigned.
- H2O + Phosphatidylglycerol (didodecanoyl, n-C12:0) => 2-Acyl-sn-glycero-3-phosphoglycerol (n-C12:0) + Dodecanoate (n-C12:0) + H+ in the periplasm. Phospholipase A1 (phosphatidylglycerol, n-C12:0) (periplasm), no gene assigned.
- H2O + Phosphatidylglycerol (ditetradecanoyl, n-C14:0) => 2-Acyl-sn-glycero-3-phosphoglycerol (n-C14:0) + H+ + Tetradecanoate (n-C14:0) in the periplasm. Phospholipase A1 (phosphatidylglycerol, n-C14:0) (periplasm), no gene assigned.
- H2O + Phosphatidylglycerol (ditetradec-7-enoyl, n-C14:1) => 2-Acyl-sn-glycero-3-phosphoglycerol (n-C14:1) + H+ + Tetradecenoate (n-C14:1) in the periplasm. Phospholipase A1 (phosphatidylglycerol, n-C14:1) (periplasm), no gene assigned.

Subsystem: Glycerophospholipid metabolism